# Quorum sensing - Campylobacter lari NCTC 11845
KEGG pathway cln02024
Organism: Campylobacter lari NCTC 11845 (Prokaryotes > Bacteria > Campylobacterota > Campylobacter)
Genes are placed on KEGG's reference pathway by orthology. The organism may not use every step.
Class: Cellular Processes > Cellular community - prokaryotes

Genes
* aroG (UPTC3659_1201): 2-dehydro-3-deoxyphosphoheptonate aldolase (DAHP synthetase, class II) [K01626; EC 2.5.1.54]
* livJ (UPTC3659_1325): high-affinity branched-chain amino acid transporter, periplasmic Leu/Ile/Val-binding protein [K01999]
* livK (UPTC3659_1326): high-affinity branched-chain amino acid transporter, periplasmic Leu/Ile/Val-binding protein [K01999]
* livH (UPTC3659_1327): high-affinity branched-chain amino acid transporter, permease protein [K01997]
* livM (UPTC3659_1328): high-affinity branched-chain amino acid transporter, permease protein [K01998]
* livG (UPTC3659_1329): high-affinity branched-chain amino acid transporter, ATP-binding protein [K01995]
* livF (UPTC3659_1330): high-affinity branched-chain amino acid transporter, ATP-binding protein [K01996]
* ribA (UPTC3659_1344): GTP cyclohydrolase II [K01497; EC 3.5.4.25]
* ribD (UPTC3659_0244): diaminohydroxyphosphoribosylaminopyrimidine deaminase / 5-amino-6-(5-phosphoribosylamino)uracil reductase [K11752; EC 3.5.4.26, 1.1.1.193]
* cmeC (UPTC3659_1771): multidrug efflux system CmeABC, outer membrane lipoprotein CmeC [K18139]
* UPTC3659_0144: two-component system response regulator [K14983]
* oxaA (UPTC3659_0582): membrane protein insertase, YidC/Oxa1 family [K03217]
* secE (UPTC3659_0463): preprotein translocase SecYEG, SecE subunit [K03073]
* secG (UPTC3659_1716): preprotein translocase SecYEG, SecG subunit [K03075]
* secY (UPTC3659_0096): preprotein translocase SecYEG, SecY subunit [K03076]
* yajC (UPTC3659_1261): preprotein translocase subunit YajC [K03210]
* secA (UPTC3659_0557): preprotein translocase, SecA subunit [K03070; EC 7.4.2.8]
* ftsY (UPTC3659_1440): cell division protein FtsY [K03110]
* ffh (UPTC3659_1208): signal recognition particle protein [K03106; EC 3.6.5.4]
